A KEGG organism pathway
Organism: Arthrobacter sp. U41 (Prokaryotes > Bacteria > Actinomycetota > Arthrobacter)
Genes are placed on KEGG's reference pathway by orthology. The organism may not use every step.

Genes:
* ASPU41_04905: AAA family ATPase [K13525]
* ASPU41_02845: hypothetical protein [K13993]
* ASPU41_15680: heat-shock protein Hsp20 [K13993]

The pathway described above: Protein processing in endoplasmic reticulum - Arthrobacter sp. U41
KEGG pathway aru04141
Class: Genetic Information Processing > Folding, sorting and degradation

The endoplasmic reticulum (ER) is a subcellular organelle where proteins are folded with the help of lumenal chaperones. Newly synthesized peptides enter the ER via the sec61 pore and are glycosylated. Correctly folded proteins are packaged into transport vesicles that shuttle them to the Golgi complex. Misfolded proteins are retained within the ER lumen in complex with molecular chaperones. Proteins that are terminally misfolded bind to BiP and are directed toward degradation through the proteasome in a process called ER-associated degradation (ERAD). Accumulation of misfolded proteins in the ER causes ER stress and activates a signaling pathway called the unfolded protein response (UPR). In certain severe situations, however, the protective mechanisms activated by the UPR are not sufficient to restore normal ER function and cells die by apoptosis.
